One subsystem of iPiccel954 (pnnl/p_celeri_GEM), a genome-scale metabolic model of an organism or community that the file does not name: 5 reactions and 8 genes.

- Palmitoyl-CoA (n-C16:0CoA) + L-Serine -> 3-Dehydrosphinganine + CO2 + CoA in the cytosol. serine_C-palmitoyltransferase (EC 2.3.1.50), encoded by (GENE4064613 or GENE4063680) and (GENE4063680 or GENE4064613 or GENE4064098).
- 3-Dehydrosphinganine + NADPH -> NADP+ + Sphinganine in the cytosol. 3-dehydrosphinganine_reductase (EC 1.1.1.102), encoded by GENE4063653 or GENE4068036.
- FAD + Sphinganine <-> FADH2 + Sphingosine in the cytosol. sphinganine_oxidoreductase (EC 1.3.99.-), encoded by GENE4063025 or GENE4067494.
- Sphinganine 1-phosphate -> Ethanolamine phosphate + Hexadecanal in the cytosol. sphinganine 1-phosphate aldolase (EC 4.1.2.27), encoded by GENE4063827.
- Sphingosine 1-phosphate -> Ethanolamine phosphate + Hexadecenal in the cytosol. sphingosine 1-phosphate aldolase, encoded by GENE4063827.

Subsystem: Sphingolipid metabolism